Model Exported from COBRA Toolbox (emilpaulitz/PCM): MetaCyc:L-citrulline biosynthesis
Organism: an organism or community that the file does not name
12 reactions and 6 genes.

1. L-glutamine amidohydrolase (R00256_EXP_1), EC 1.4.7.1, 2.6.1.85, 6.3.4.2, 6.3.5.5
   H2O, water + Glutamine + 2.94335 prot_G00615 -> Glutamate + Ammonia  (chloroplast)
   Genes: ATws_4_2G27940

2. L-ornithine:2-oxo-acid aminotransferase (reversible) (R00667_REV), EC 2.6.1.13
   Glutamate + L-glutamic + 0.447296 prot_standard -> alpha-Ketoglutarate, 2-Oxoglutarate + L-Ornithine + H+, proton  (chloroplast)
   Note: Evidence and GPR from Uniprot or BRENDA

3. L-ornithine:2-oxo-acid aminotransferase (R00667), EC 2.6.1.13
   alpha-Ketoglutarate, 2-Oxoglutarate + L-Ornithine + H+, proton + 0.447296 prot_standard -> Glutamate + L-glutamic  (chloroplast)
   Note: Evidence and GPR from Uniprot or BRENDA

4. (spontaneous) (R03314)
   L-glutamic -> H2O, water + H+, proton + (S)-1-pyrroline-5-carboxylate  (chloroplast)

5. L-glutamine amidohydrolase (R00256_EXP_2), EC 1.4.7.1, 2.6.1.85, 6.3.4.2, 6.3.5.5
   H2O, water + Glutamine + 5.08203 prot_G00581 -> Glutamate + Ammonia  (chloroplast)
   Genes: ATws_4_2G39800

6. L-glutamine amidohydrolase (R00256_EXP_3), EC 1.4.7.1, 2.6.1.85, 6.3.4.2, 6.3.5.5
   H2O, water + Glutamine + 5.05549 prot_G01234 -> Glutamate + Ammonia  (chloroplast)
   Genes: ATws_4_5G13010

7. L-glutamine amidohydrolase (R00256_EXP_4), EC 1.4.7.1, 2.6.1.85, 6.3.4.2, 6.3.5.5
   H2O, water + Glutamine + 6.9261 prot_G01415 -> Glutamate + Ammonia  (chloroplast)
   Genes: ATws_4_5G52030

8. L-arginine amidinohydrolase (R00551), EC 3.5.3.1
   H2O, water + L-Arginine + 0.00931979 prot_Q9ZPF5 -> L-Ornithine + Urea  (chloroplast)
   Genes: At4g08870
   Note: Imported from aragem model, gpr from Uniprot

9. L-arginine amidinohydrolase (reversible) (R00551_REV), EC 3.5.3.1
   L-Ornithine + Urea + 0.00931979 prot_Q9ZPF5 -> H2O, water + L-Arginine  (chloroplast)
   Genes: At4g08870
   Note: Imported from aragem model, gpr from Uniprot

10. (spontaneous) (reversible) (R03314_REV)
   H2O, water + H+, proton + (S)-1-pyrroline-5-carboxylate -> L-glutamic  (chloroplast)

11. Carbamoyl-phosphate:L-ornithine carbamoyltransferase (R01398), EC 2.1.3.3
   L-Ornithine + Carbamoyl phosphate + 0.0126741 prot_G00352 -> Orthophosphate + L-Citrulline  (chloroplast)
   Genes: ATws_4_1G68000

12. Carbamoyl-phosphate:L-ornithine carbamoyltransferase (reversible) (R01398_REV), EC 2.1.3.3
   Orthophosphate + L-Citrulline + 0.105617 prot_G00352 -> L-Ornithine + Carbamoyl phosphate  (chloroplast)
   Genes: ATws_4_1G68000